One subsystem of AA2 (Toepfer-Lab/C7-maize-syncom), a genome-scale metabolic model of an organism or community that the file does not name: 4 reactions and 1 gene.
The model file names no subsystems; reactions are grouped by the subsystem or pathway that their identifiers have in BiGG, VMH, KEGG or MetaCyc, so a group may be only a fragment of its pathway.

reaction | equation | compartment | EC | gene rule | PMID
Cadmium  Cd2  transport out via proton antiport  cytosolexternal | Cadmium [cytosol] + H+ [periplasm] => Cadmium [extracellular space] + H+ [cytosol] | several | - | WP_079212175.1 | -
Cadmium  Cd2  transport out via proton antiport  periplasmexternal | Cadmium [periplasm] + H+ [periplasm] => Cadmium [extracellular space] + H+ [cytosol] | several | - | WP_079212175.1 | -
Zinc  Zn2  transport out via proton antiport  cytosolexternal | H+ [periplasm] + Zinc [cytosol] => H+ [cytosol] + Zinc [extracellular space] | several | - | WP_079212175.1 | -
Zinc  Zn2  transport out via proton antiport  periplasmexternal | H+ [periplasm] + Zinc [periplasm] => H+ [cytosol] + Zinc [extracellular space] | several | - | WP_079212175.1 | -

Subsystem: Heavy Metal Tolerance